A KEGG organism pathway
Organism: Klebsiella variicola 342 (Prokaryotes > Bacteria > Enterobacteria > Klebsiella)
Genes are placed on KEGG's reference pathway by orthology. The organism may not use every step.

## Reaction sequence 1
(1) Benzoate => (1R,6S)-1,6-Dihydroxycyclohexa-2,4-diene-1-carboxylate. Benzoate + NADH + H+ + Oxygen <=> (1R,6S)-1,6-Dihydroxycyclohexa-2,4-diene-1-carboxylate + NAD+ (R05621, EC 1.14.12.10). Catalysed by benzoate/toluate 1,2-dioxygenase subunit alpha: cbeA (KPK_2484); benzoate/toluate 1,2-dioxygenase subunit beta: cbeB (KPK_2485); benzoate/toluate 1,2-dioxygenase reductase component: cbeC (KPK_2486).
(2) (1R,6S)-1,6-Dihydroxycyclohexa-2,4-diene-1-carboxylate => Catechol. (1R,6S)-1,6-Dihydroxycyclohexa-2,4-diene-1-carboxylate + NAD+ <=> Catechol + NADH + CO2 + H+ (R00813, EC 1.3.1.25). Catalysed by dihydroxycyclohexadiene carboxylate dehydrogenase: cbeD (KPK_2488).
(3) New starting compound: Toluate => cis-1,2-Dihydroxy-4-methylcyclohexa-3,5-diene-1-carboxylate. Toluate + Oxygen + NADH + H+ <=> cis-1,2-Dihydroxy-4-methylcyclohexa-3,5-diene-1-carboxylate + NAD+ (R05290, EC 1.14.12.-). Catalysed by benzoate/toluate 1,2-dioxygenase subunit alpha: cbeA; benzoate/toluate 1,2-dioxygenase subunit beta: cbeB; benzoate/toluate 1,2-dioxygenase reductase component: cbeC.
(4) cis-1,2-Dihydroxy-4-methylcyclohexa-3,5-diene-1-carboxylate => 4-Methylcatechol. cis-1,2-Dihydroxy-4-methylcyclohexa-3,5-diene-1-carboxylate + NAD+ <=> 4-Methylcatechol + CO2 + NADH + H+ (R05292, EC 1.3.1.67). Catalysed by dihydroxycyclohexadiene carboxylate dehydrogenase: cbeD.
(5) New starting compound: o-Toluate => 1,2-Dihydroxy-6-methylcyclohexa-3,5-dienecarboxylate. o-Toluate + Oxygen + NADH + H+ <=> 1,2-Dihydroxy-6-methylcyclohexa-3,5-dienecarboxylate + NAD+ (R05428, EC 1.14.12.-). Catalysed by benzoate/toluate 1,2-dioxygenase subunit alpha: cbeA; benzoate/toluate 1,2-dioxygenase subunit beta: cbeB; benzoate/toluate 1,2-dioxygenase reductase component: cbeC.
(6) 1,2-Dihydroxy-6-methylcyclohexa-3,5-dienecarboxylate => 2,3-Dihydroxytoluene. 1,2-Dihydroxy-6-methylcyclohexa-3,5-dienecarboxylate + NAD+ <=> 2,3-Dihydroxytoluene + NADH + CO2 + H+ (R05314, EC 1.3.1.68). Catalysed by dihydroxycyclohexadiene carboxylate dehydrogenase: cbeD.
(7) New starting compound: m-Methylbenzoate => 1,6-Dihydroxy-5-methylcyclohexa-2,4-dienecarboxylate. m-Methylbenzoate + NADH + Oxygen + H+ <=> 1,6-Dihydroxy-5-methylcyclohexa-2,4-dienecarboxylate + NAD+ (R05665, EC 1.14.12.-). Catalysed by benzoate/toluate 1,2-dioxygenase subunit alpha: cbeA; benzoate/toluate 1,2-dioxygenase subunit beta: cbeB; benzoate/toluate 1,2-dioxygenase reductase component: cbeC.
(8) 1,6-Dihydroxy-5-methylcyclohexa-2,4-dienecarboxylate => 2,3-Dihydroxytoluene. 1,6-Dihydroxy-5-methylcyclohexa-2,4-dienecarboxylate + NAD+ <=> 2,3-Dihydroxytoluene + CO2 + NADH + H+ (R05309, EC 1.3.1.-). Catalysed by dihydroxycyclohexadiene carboxylate dehydrogenase: cbeD.

## Reaction sequence 2 (genes listed for only part of it)
(1) p-Xylene => 4-Methylbenzyl alcohol. Reaction R05288. No gene is listed for this step.
(2) 4-Methylbenzyl alcohol => p-Tolualdehyde. 4-Methylbenzyl alcohol + NAD+ <=> p-Tolualdehyde + NADH + H+ (R05282, EC 1.1.1.90). Catalysed by aryl-alcohol dehydrogenase: areB (KPK_2404).
(3) p-Tolualdehyde => Toluate. p-Tolualdehyde + NADP+ + H2O <=> Toluate + NADPH + H+ (R05289, EC 1.2.1.28). Catalysed by benzaldehyde dehydrogenase (NAD): vdh (KPK_2433).
(4) New starting compound: o-Xylene => 2-Methylbenzyl alcohol. Reaction R05442. No gene is listed for this step.
(5) 2-Methylbenzyl alcohol => 2-Methylbenzaldehyde. 2-Methylbenzyl alcohol + NAD+ <=> 2-Methylbenzaldehyde + NADH + H+ (R05348, EC 1.1.1.90). Catalysed by aryl-alcohol dehydrogenase: areB.
(6) 2-Methylbenzaldehyde => o-Toluate. 2-Methylbenzaldehyde + NADP+ + H2O <=> o-Toluate + NADPH + H+ (R05663, EC 1.2.1.28). Catalysed by benzaldehyde dehydrogenase (NAD): vdh.
(7) New starting compound: m-Xylene => 3-Methylbenzyl alcohol. Reaction R05443. No gene is listed for this step.
(8) 3-Methylbenzyl alcohol => 3-Methylbenzaldehyde. 3-Methylbenzyl alcohol + NAD+ <=> 3-Methylbenzaldehyde + NADH + H+ (R05347, EC 1.1.1.90). Catalysed by aryl-alcohol dehydrogenase: areB.
(9) 3-Methylbenzaldehyde => m-Methylbenzoate. 3-Methylbenzaldehyde + NADP+ + H2O <=> m-Methylbenzoate + NADPH + H+ (R05664, EC 1.2.1.28). Catalysed by benzaldehyde dehydrogenase (NAD): vdh.

## Further reactions
2-Hydroxy-2,4-pentadienoate => 4-Hydroxy-2-oxopentanoate. 2-Hydroxy-2,4-pentadienoate + H2O <=> 4-Hydroxy-2-oxopentanoate (R02601, EC 4.2.1.80). Catalysed by 2-keto-4-pentenoate hydratase: mhpD (KPK_2204).
4-Hydroxy-2-oxopentanoate => Pyruvate + Acetaldehyde. Acetaldehyde + Pyruvate <=> 4-Hydroxy-2-oxopentanoate (R00750, EC 4.1.3.39). Catalysed by 4-hydroxy 2-oxovalerate aldolase: mhpE (KPK_2206).
Acetaldehyde <=> Acetyl-CoA. Acetaldehyde + CoA + NAD+ <=> Acetyl-CoA + NADH + H+ (R00228, EC 1.2.1.10). Catalysed by acetaldehyde dehydrogenase: mhpF (KPK_2205).
2-Hydroxy-5-methyl-cis,cis-muconate <=> 2-Oxo-5-methyl-cis-muconate (R05389, EC 5.3.2.6). Catalysed by 4-oxalocrotonate tautomerase: KPK_2463, KPK_2285.
Toluate => cis-1,2-Dihydroxy-4-methylcyclohexa-3,5-diene-1-carboxylate. Toluate + Oxygen + NADPH + H+ <=> cis-1,2-Dihydroxy-4-methylcyclohexa-3,5-diene-1-carboxylate + NADP+ (R05291, EC 1.14.12.-). Catalysed by benzoate/toluate 1,2-dioxygenase subunit alpha: cbeA; benzoate/toluate 1,2-dioxygenase subunit beta: cbeB; benzoate/toluate 1,2-dioxygenase reductase component: cbeC.
cis-1,2-Dihydroxy-4-methylcyclohexa-3,5-diene-1-carboxylate => 4-Methylcatechol. cis-1,2-Dihydroxy-4-methylcyclohexa-3,5-diene-1-carboxylate + NADP+ <=> 4-Methylcatechol + CO2 + NADPH + H+ (R05293, EC 1.3.1.67). Catalysed by dihydroxycyclohexadiene carboxylate dehydrogenase: cbeD.

Name of this pathway: Xylene degradation - Klebsiella variicola 342
KEGG pathway kpe00622
Class: Metabolism > Xenobiotics biodegradation and metabolism

## Modules complete in this genome
Benzoate degradation, benzoate => catechol / methylbenzoate => methylcatechol (M00551)
